Cardiolipin Biosynthesis CL(22:5(7Z,10Z,13Z,16Z,19Z)/18:0/16:1(9Z)/22:5(4Z,7Z,10Z,13Z,16Z)) (SMP0239085)

Organism: Homo sapiens
Category: Metabolite Pathway / Metabolic

Summary:
Cardiolipin (CL) is an important component of the inner mitochondrial membrane where it constitutes about 20% of the total lipid composition. It is essential for the optimal function of numerous enzymes that are involved in mitochondrial energy metabolism (Wikipedia). Cardiolipin biosynthesis occurs mainly in the mitochondria, but there also exists an alternative synthesis route for CDP-diacylglycerol that takes place in the endoplasmic reticulum. This second route may supplement this pathway. All membrane-localized enzymes are coloured dark green in the image. First, dihydroxyacetone phosphate (or glycerone phosphate) from glycolysis is used by the cytosolic enzyme glycerol-3-phosphate dehydrogenase [NAD(+)] to synthesize sn-glycerol 3-phosphate. Second, the mitochondrial outer membrane enzyme glycerol-3-phosphate acyltransferase esterifies an acyl-group to the sn-1 position of sn-glycerol 3-phosphate to form 1-acyl-sn-glycerol 3-phosphate (lysophosphatidic acid or LPA). Third, the enzyme 1-acyl-sn-glycerol-3-phosphate acyltransferase converts LPA into phosphatidic acid (PA or 1,2-diacyl-sn-glycerol 3-phosphate) by esterifying an acyl-group to the sn-2 position of the glycerol backbone. PA is then transferred to the inner mitochondrial membrane to continue cardiolipin synthesis. Fourth, magnesium-dependent phosphatidate cytidylyltransferase catalyzes the conversion of PA into CDP-diacylglycerol. Fifth, CDP-diacylglycerol--glycerol-3-phosphate 3-phosphatidyltransferase synthesizes phosphatidylglycerophosphate (PGP). Sixth, phosphatidylglycerophosphatase and protein-tyrosine phosphatase dephosphorylates PGP to form phosphatidylglycerol (PG). Last, cardiolipin synthase catalyzes the synthesis of cardiolipin by transferring a phosphatidyl group from a second CDP-diacylglycerol to PG. It requires a divalent metal cation cofactor.

Reactions among these elements:
1. Dihydroxyacetone phosphate + NADH => Glycerol 3-phosphate + NAD; enzyme: Glycerol-3-phosphate dehydrogenase [NAD(+)], cytoplasmic (GPD1)
2. Clupanodonoyl-CoA + Glycerol 3-phosphate => Coenzyme A + LysoPA(22:5(7Z,10Z,13Z,16Z,19Z)/0:0); enzyme: Glycerol-3-phosphate acyltransferase (GPAM)
3. LysoPA(22:5(7Z,10Z,13Z,16Z,19Z)/0:0) + Stearoyl-CoA => PA(22:5(7Z,10Z,13Z,16Z,19Z)/18:0) + Coenzyme A; enzyme: 1-Acyl-sn-glycerol-3-phosphate acyltransferase epsilon (AGPAT5)
4. Cytidine triphosphate + PA(22:5(7Z,10Z,13Z,16Z,19Z)/18:0) => Pyrophosphate + CDP-DG(22:5(7Z,10Z,13Z,16Z,19Z)/18:0); enzyme: Phosphatidate cytidylyltransferase 2 (CDS2)
5. CDP-DG(22:5(7Z,10Z,13Z,16Z,19Z)/18:0) + Glycerol 3-phosphate => PGP(22:5(7Z,10Z,13Z,16Z,19Z)/18:0) + Cytidine monophosphate; enzyme: CDP-diacylglycerol--glycerol-3-phosphate 3-phosphatidyltransferase, mitochondrial (PGS1)

Proteins:
Glycerol-3-phosphate dehydrogenase [NAD(+)], cytoplasmic (GPD1, P21695); 1-Acyl-sn-glycerol-3-phosphate acyltransferase epsilon (AGPAT5, Q9NUQ2); Phosphatidate cytidylyltransferase 2 (CDS2, O95674); CDP-diacylglycerol--glycerol-3-phosphate 3-phosphatidyltransferase, mitochondrial (PGS1, Q32NB8); Phosphatidylglycerophosphatase and protein-tyrosine phosphatase 1 (PTPMT1, Q8WUK0); Cardiolipin synthase (CRLS1, Q9UJA2); Glycerol-3-phosphate acyltransferase

Genes in the diagram:
GPAM

Metabolites:
CDP-DG(16:1(9Z)/22:5(4Z,7Z,10Z,13Z,16Z)); CDP-DG(22:5(7Z,10Z,13Z,16Z,19Z)/18:0); Clupanodonoyl-CoA; Coenzyme A; Cytidine monophosphate; Cytidine triphosphate; Dihydroxyacetone phosphate; Glycerol 3-phosphate; Hydrogen Ion; LysoPA(22:5(7Z,10Z,13Z,16Z,19Z)/0:0); NAD; NADH; PA(22:5(7Z,10Z,13Z,16Z,19Z)/18:0); PG(16:0/16:0); PGP(22:5(7Z,10Z,13Z,16Z,19Z)/18:0); Phosphate; Pyrophosphate; Stearoyl-CoA; Water

References:
PMID 16678169, PMID 21173190, PMID 22409430, PMID 18238778, PMID 16460752, PMID 24549054, PMID 7772607, PMID 14702039, PMID 17974005